Methylglyoxal Metabolism in an organism or community that the file does not name
Subsystem of SRR9206484.asm1 (Gibbons-Lab/2021_microbiome_course_data), a genome-scale metabolic model of an organism or community that the file does not name. It holds 7 reactions and 7 genes.
The model file names no subsystems; reactions are grouped by the subsystem or pathway that their identifiers have in BiGG, VMH, KEGG or MetaCyc, so a group may be only a fragment of its pathway.

1. Aminoacetone:oxygen oxidoreductase(deaminating)(flavin-containing), EC 1.4.3.21, 1.4.3.4, 1.4.3.6
   Aminoacetone + H2O + O2 => Hydrogen peroxide + Methylglyoxal + Ammonium  (cytosol)

2. Aldose reductase (methylglyoxal), EC 1.1.1.-
   H+ + Methylglyoxal + NADPH => Acetol cytosol + NADP+  (cytosol)
   Genes: k141_116_37 or k141_134_123 or k141_82_17

3. D-Lactaldehyde:NAD+ 1-oxidoreductase, EC 1.1.1.78, 1.1.1.79
   H+ + Methylglyoxal + NADH => D-Lactaldehyde + NAD+  (cytosol)
   Genes: k141_134_123 or k141_82_17

4. Lacaldehyde reductase (R-propane-1,2-diol forming), EC 1.1.1.77
   H+ + D-Lactaldehyde + NADH <=> (R)-Propane-1,2-diol + NAD+  (cytosol)
   Genes: k141_134_123 or k141_47_61

5. Lactoylglutathione lyase, EC 4.4.1.5
   Reduced glutathione + Methylglyoxal => (R)-S-Lactoylglutathione  (cytosol)
   Genes: k141_152_20

6. Hydroxyacylglutathione hydrolase, EC 3.1.2.6
   H2O + (R)-S-Lactoylglutathione => Reduced glutathione + H+ + D-Lactate  (cytosol)
   Genes: k141_19_43

7. Methylglyoxal synthase, EC 4.2.3.3
   Dihydroxyacetone phosphate => Methylglyoxal + Phosphate  (cytosol)
   Genes: k141_41_43 (can also be spontaneous)

Genes: k141_116_37, k141_134_123, k141_82_17, k141_19_43, k141_47_61, k141_152_20, k141_41_43